Cardiolipin Biosynthesis CL(14:0/16:1(9Z)/18:4(6Z,9Z,12Z,15Z)/22:6(4Z,7Z,10Z,13Z,16Z,19Z)) (SMP0200204)

Organism: Homo sapiens
Category: Metabolic

Summary
Cardiolipin (CL) is an important component of the inner mitochondrial membrane where it constitutes about 20% of the total lipid composition. It is essential for the optimal function of numerous enzymes that are involved in mitochondrial energy metabolism (Wikipedia). Cardiolipin biosynthesis occurs mainly in the mitochondria, but there also exists an alternative synthesis route for CDP-diacylglycerol that takes place in the endoplasmic reticulum. This second route may supplement this pathway. All membrane-localized enzymes are coloured dark green in the image. First, dihydroxyacetone phosphate (or glycerone phosphate) from glycolysis is used by the cytosolic enzyme glycerol-3-phosphate dehydrogenase [NAD(+)] to synthesize sn-glycerol 3-phosphate. Second, the mitochondrial outer membrane enzyme glycerol-3-phosphate acyltransferase esterifies an acyl-group to the sn-1 position of sn-glycerol 3-phosphate to form 1-acyl-sn-glycerol 3-phosphate (lysophosphatidic acid or LPA). Third, the enzyme 1-acyl-sn-glycerol-3-phosphate acyltransferase converts LPA into phosphatidic acid (PA or 1,2-diacyl-sn-glycerol 3-phosphate) by esterifying an acyl-group to the sn-2 position of the glycerol backbone. PA is then transferred to the inner mitochondrial membrane to continue cardiolipin synthesis. Fourth, magnesium-dependent phosphatidate cytidylyltransferase catalyzes the conversion of PA into CDP-diacylglycerol. Fifth, CDP-diacylglycerol--glycerol-3-phosphate 3-phosphatidyltransferase synthesizes phosphatidylglycerophosphate (PGP). Sixth, phosphatidylglycerophosphatase and protein-tyrosine phosphatase dephosphorylates PGP to form phosphatidylglycerol (PG). Last, cardiolipin synthase catalyzes the synthesis of cardiolipin by transferring a phosphatidyl group from a second CDP-diacylglycerol to PG. It requires a divalent metal cation cofactor.

Reactions among these elements
1. Dihydroxyacetone phosphate + NADH => Glycerol 3-phosphate + NAD; enzyme: Glycerol-3-phosphate dehydrogenase [NAD(+)], cytoplasmic (GPD1)
2. CDP-DG(14:0/16:1(9Z)) + Glycerol 3-phosphate => PGP(14:0/16:1(9Z)) + Cytidine monophosphate; enzyme: CDP-diacylglycerol--glycerol-3-phosphate 3-phosphatidyltransferase, mitochondrial
3. Tetradecanoyl-CoA  + Glycerol 3-phosphate => Coenzyme A + LysoPA(14:0/0:0); enzyme: Glycerol-3-phosphate acyltransferase (GPAM), glycerol-3-phosphate acyltransferase
4. LysoPA(14:0/0:0) + Palmitoleyl-CoA => Coenzyme A + PA(14:0/16:1(9Z)); enzyme: 1-Acyl-sn-glycerol-3-phosphate acyltransferase epsilon

Proteins
Glycerol-3-phosphate dehydrogenase [NAD(+)], cytoplasmic (GPD1, P21695); 1-Acyl-sn-glycerol-3-phosphate acyltransferase epsilon (AGPAT5, Q9NUQ2); Phosphatidate cytidylyltransferase 2 (CDS2, O95674); CDP-diacylglycerol--glycerol-3-phosphate 3-phosphatidyltransferase, mitochondrial (PGS1, Q32NB8); Phosphatidylglycerophosphatase and protein-tyrosine phosphatase 1 (PTPMT1, Q8WUK0); Cardiolipin synthase (CRLS1, Q9UJA2); Glycerol-3-phosphate acyltransferase

Genes in the diagram
GPAM

Metabolites
CDP-DG(14:0/16:1(9Z)); Coenzyme A; Cytidine monophosphate; Cytidine triphosphate; Dihydroxyacetone phosphate; Glycerol 3-phosphate; Hydrogen Ion; LysoPA(14:0/0:0); NAD; NADH; PA(14:0/16:1(9Z)); Palmitoleyl-CoA; PG(16:0/16:0); PGP(14:0/16:1(9Z)); Phosphate; Pyrophosphate; Tetradecanoyl-CoA ; Water

References
PMID 16678169, PMID 21173190, PMID 22409430, PMID 18238778, PMID 16460752, PMID 24549054, PMID 7772607, PMID 14702039, PMID 17974005